KBase model GCF_001484605.1: Terpenoid backbone biosynthesis
Organism: Pseudarthrobacter sulfonivorans
12 reactions and 8 genes.
The model file names no subsystems; reactions are grouped by the subsystem or pathway that their identifiers have in BiGG, VMH, KEGG or MetaCyc, so a group may be only a fragment of its pathway.

1. dimethyallyl diphosphate:NADP+ oxidoreductase, EC 1.17.1.2
   NADPH + H+ + 1-Hydroxy-2-methyl-2-butenyl 4-diphosphate => H2O + NADP + DMAPP  (cytosol)
   Genes: AU252_RS17605
   KEGG R07219

2. Dimethylallyl-diphosphate:isopentenyl-diphosphate, EC 2.5.1.1
   Isopentenyldiphosphate + DMAPP => PPi + H+ + Geranyldiphosphate  (cytosol)
   Genes: AU252_RS02575 and AU252_RS07270
   KEGG R01658

3. Geranyl-diphosphate:isopentenyl-diphosphate geranyltrans-transferase, EC 2.5.1.10
   Isopentenyldiphosphate + Geranyldiphosphate => PPi + H+ + Farnesyldiphosphate  (cytosol)
   Genes: AU252_RS15995 or (AU252_RS02575 and AU252_RS07270)
   KEGG R02003

4. trans,trans-Farnesyl-diphosphate:isopentenyl-diphosphate farnesyltranstransferase, EC 2.5.1.29
   Isopentenyldiphosphate + Farnesyldiphosphate => PPi + H+ + Geranylgeranyl diphosphate  (cytosol)
   Genes: AU252_RS07270 or AU252_RS15995 or (AU252_RS02575 and AU252_RS07270)
   KEGG R02061

5. Undecaprenyl diphosphate synthase, EC 2.5.1.31
   8 Isopentenyldiphosphate + Farnesyldiphosphate => 8 PPi + 8 H+ + Bactoprenyl diphosphate  (cytosol)

6. 1-Deoxy-D-xylulose-5-phosphate isomeroreductase, EC 1.1.1.267
   NADP + 2-C-methyl-D-erythritol4-phosphate <=> NADPH + H+ + 1-deoxy-D-xylulose5-phosphate  (cytosol)
   Genes: AU252_RS03385
   KEGG R05688

7. 1-hydroxy-2-methyl-2-(E)-butenyl 4-diphosphate reductase (dmpp), EC 1.17.1.2
   NADH + H+ + 1-Hydroxy-2-methyl-2-butenyl 4-diphosphate => H2O + NAD + DMAPP  (cytosol)
   Genes: AU252_RS17605
   KEGG R08210

8. isopentenyl-diphosphate:NAD+ oxidoreductase, EC 1.17.1.2
   NADH + H+ + 1-Hydroxy-2-methyl-2-butenyl 4-diphosphate => H2O + NAD + Isopentenyldiphosphate  (cytosol)
   Genes: AU252_RS17605
   KEGG R08209

9. CTP: 2-C-Methyl-D-erythritol 4-phosphate cytidylyltransferase, EC 2.7.7.60
   CTP + 2-C-methyl-D-erythritol4-phosphate <=> PPi + 4--cytidine5-diphospho-2-C-methyl-D-erythritol  (cytosol)
   Genes: AU252_RS06570
   KEGG R05633

10. ATP:4-(Cytidine 5'-diphospho)-2-C-methyl-D-erythritol 2-phosphotransferase, EC 2.7.1.148
   ATP + 4--cytidine5-diphospho-2-C-methyl-D-erythritol <=> ADP + H+ + 2-phospho-4--cytidine5-diphospho-2-C-methyl-D-erythritol  (cytosol)
   Genes: AU252_RS04060
   KEGG R05634

11. 2-Phospho-4-(cytidine 5'-diphospho)-2-C-methyl-D-erythritol CMP-lyase (cyclizing), EC 4.6.1.12
   2-phospho-4--cytidine5-diphospho-2-C-methyl-D-erythritol <=> CMP + 2-C-methyl-D-erythritol2-4-cyclodiphosphate  (cytosol)
   Genes: AU252_RS06565
   KEGG R05637

12. isopentenyl-diphosphate:NAD(P)+ oxidoreductase, EC 1.17.1.2
   NADPH + H+ + 1-Hydroxy-2-methyl-2-butenyl 4-diphosphate => H2O + NADP + Isopentenyldiphosphate  (cytosol)
   Genes: AU252_RS17605
   KEGG R05884